One subsystem of Path2Models BMID000000140229, a genome-scale metabolic model of Corynebacterium diphtheriae (strain VA01): 5 reactions and 8 genes.
The model assigns no subsystems; reactions are grouped by the KEGG pathway of their KEGG reaction, so a group may be only a fragment of its pathway. Arrows are two-way because the pipeline did not curate directions.

1. O3-acetyl-L-serine:hydrogen-sulfide 2-amino-2-carboxyethyltransferase, EC 2.5.1.47, 2.5.1.49, 2.5.1.65, 4.2.99.8
   acetate + L-cysteine zwitterion <-> O-acetyl-L-serine zwitterion + hydrogen sulfide  (intracellular)
   Genes: CDVA01_1736 or MetaCyc_GHYD_1787_MONOMER

2. acetyl-CoA:L-serine O-acetyltransferase, EC 2.3.1.30
   CoA + O-acetyl-L-serine zwitterion <-> acetyl-CoA(4-) + L-serine  (intracellular)
   Genes: CDVA01_1737 or MetaCyc_GHYD_1788_MONOMER

3. 3'-Phospho-5'-adenylyl sulfate 3'-phosphohydrolase, EC 3.1.3.7
   H2O + 3'-phosphoadenosine-5'-phosphosulfate <-> adenosine 5'-phosphosulfate + phosphate  (intracellular)
   Genes: CDVA01_0706

4. ATP:adenylylsulfate 3'-phosphotransferase, EC 2.7.1.25
   H(+) + 3'-phosphoadenosine-5'-phosphosulfate + ADP <-> adenosine 5'-phosphosulfate + ATP  (intracellular)
   Genes: CDVA01_0706

5. thiosulfate:cyanide sulfurtranserase, EC 2.8.1.1
   H(+) + hydrogen cyanide + trioxidosulfanidosulfate(1-) <-> H(+) + isothiocyanic acid + HSO(3)(-)  (intracellular)
   Genes: MetaCyc_GHYD_556_MONOMER or MetaCyc_GHYD_1176_MONOMER or MetaCyc_GHYD_1974_MONOMER

Subsystem: Sulfur metabolism